palmitoleate biosynthesis II (plants and bacteria) in an organism or community that the file does not name
Subsystem of SRR22360824_bin.17 (ParkinsonLab/Chicken_microbiome), a genome-scale metabolic model of an organism or community that the file does not name. It holds 6 reactions.

1. Dodecanoyl-[acyl-carrier-protein] hydrolase (rxn06556_c0), EC 3.1.2.14
   H2O + Dodecanoyl-ACP => H+ + ACP + ddca  (cytosol)
   KEGG R04014; MetaNetX MNXR108591

2. fatty-acyl-ACP hydrolase (rxn08433_c0), EC 3.1.2.14
   H2O + Decanoyl-ACP => H+ + ACP + Decanoate  (cytosol)
   KEGG R08158; MetaNetX MNXR111735

3. fatty-acyl-ACP hydrolase (rxn08434_c0), EC 3.1.2.14
   H2O + Myristoyl-ACP => H+ + ACP + Myristic acid  (cytosol)
   KEGG R08159; MetaNetX MNXR111736

4. fatty-acyl-ACP hydrolase (rxn08438_c0), EC 3.1.2.14
   H2O + Octanoyl-ACP => H+ + ACP + octanoate  (cytosol)
   KEGG R08157; MetaNetX MNXR111734

5. fatty-acyl-ACP hydrolase (rxn09456_c0), EC 3.1.2.14
   H2O + Octadecanoyl-ACP => H+ + ACP + ocdca  (cytosol)

6. RXN-9548 (rxn34724_c0), EC 3.1.2.14
   H2O + Stearoyl-[acyl-carrier protein] => H+ + ACP + ocdca  (cytosol)